# Metabolic pathways - Pseudomonas putida DLL-E4 (part 4 of 10)
KEGG pathway ppud01100
Organism: Pseudomonas putida DLL-E4 (Prokaryotes > Bacteria > other Gammaproteobacteria > Pseudomonas)
Projected from a reference pathway through KEGG orthologs, so not all of it need apply to this organism.

NAD biosynthesis, aspartate => quinolinate => NAD (module M00115, complete in this genome):
(4) Nicotinate D-ribonucleotide <=> Deamino-NAD+. ATP + Nicotinate D-ribonucleotide <=> Diphosphate + Deamino-NAD+ (R03005, EC 2.7.7.18). Catalysed by nicotinate-nucleotide adenylyltransferase: DW66_5042.
(5) Deamino-NAD+ <=> NAD+. ATP + Deamino-NAD+ + Ammonia <=> AMP + Diphosphate + NAD+ (R00189, EC 6.3.1.5). Catalysed by NAD+ synthase: DW66_5105.

Coenzyme A biosynthesis, pantothenate => CoA (module M00120, complete in this genome):
(1) Pantothenate <=> D-4'-Phosphopantothenate. ATP + Pantothenate <=> ADP + D-4'-Phosphopantothenate (R03018, EC 2.7.1.33). Catalysed by type III pantothenate kinase: DW66_0447.
(2) D-4'-Phosphopantothenate <=> (R)-4'-Phosphopantothenoyl-L-cysteine. CTP + D-4'-Phosphopantothenate + L-Cysteine <=> CMP + Diphosphate + (R)-4'-Phosphopantothenoyl-L-cysteine (R04231, EC 6.3.2.5). Catalysed by phosphopantothenoylcysteine decarboxylase / phosphopantothenate---cysteine ligase: DW66_5706.
(3) (R)-4'-Phosphopantothenoyl-L-cysteine <=> Pantetheine 4'-phosphate. (R)-4'-Phosphopantothenoyl-L-cysteine <=> Pantetheine 4'-phosphate + CO2 (R03269, EC 4.1.1.36). Catalysed by phosphopantothenoylcysteine decarboxylase / phosphopantothenate---cysteine ligase: DW66_5706.
(4) Pantetheine 4'-phosphate <=> Dephospho-CoA. ATP + Pantetheine 4'-phosphate <=> Diphosphate + Dephospho-CoA (R03035, EC 2.7.7.3). Catalysed by pantetheine-phosphate adenylyltransferase: DW66_5361.
(5) Dephospho-CoA <=> CoA. ATP + Dephospho-CoA <=> ADP + CoA (R00130, EC 2.7.1.24). Catalysed by dephospho-CoA kinase: DW66_0643.

Biotin biosynthesis, pimeloyl-ACP/CoA => biotin (module M00123, complete in this genome):
(1) Pimeloyl-[acyl-carrier protein] <=> 8-Amino-7-oxononanoate. Pimeloyl-[acyl-carrier protein] + L-Alanine <=> 8-Amino-7-oxononanoate + Acyl-carrier protein + CO2 (R10124, EC 2.3.1.47). Catalysed by 8-amino-7-oxononanoate synthase: DW66_0373.
(2) New starting compound: Pimeloyl-CoA <=> 8-Amino-7-oxononanoate. Pimeloyl-CoA + L-Alanine <=> 8-Amino-7-oxononanoate + CoA + CO2 (R03210, EC 2.3.1.47). Catalysed by 8-amino-7-oxononanoate synthase: DW66_0373.
(3) 8-Amino-7-oxononanoate <=> 7,8-Diaminononanoate. S-Adenosyl-L-methionine + 8-Amino-7-oxononanoate <=> S-Adenosyl-4-methylthio-2-oxobutanoate + 7,8-Diaminononanoate (R03231, EC 2.6.1.62). Catalysed by adenosylmethionine---8-amino-7-oxononanoate aminotransferase: DW66_5219.
(4) 7,8-Diaminononanoate <=> Dethiobiotin. ATP + 7,8-Diaminononanoate + CO2 <=> ADP + Orthophosphate + Dethiobiotin (R03182, EC 6.3.3.3). Catalysed by dethiobiotin synthetase: DW66_0376.
(5) Dethiobiotin <=> Biotin. Dethiobiotin + Sulfur donor + 2 S-Adenosyl-L-methionine + 2 e- + 2 H+ <=> Biotin + 2 L-Methionine + 2 5'-Deoxyadenosine (R01078, EC 2.8.1.6). Catalysed by biotin synthase: DW66_0372.

Arginine succinyltransferase pathway, arginine => glutamate (module M00879, complete in this genome):
(1) L-Arginine <=> N2-Succinyl-L-arginine. Succinyl-CoA + L-Arginine <=> CoA + N2-Succinyl-L-arginine (R00832, EC 2.3.1.109). Catalysed by arginine N-succinyltransferase: DW66_4258, DW66_4259.
(2) N2-Succinyl-L-arginine <=> N2-Succinyl-L-ornithine. N2-Succinyl-L-arginine + 2 H2O <=> N2-Succinyl-L-ornithine + CO2 + 2 Ammonia (R04189, EC 3.5.3.23). Catalysed by succinylarginine dihydrolase: DW66_4256.
(3) N2-Succinyl-L-ornithine <=> N-Succinyl-L-glutamate 5-semialdehyde. N2-Succinyl-L-ornithine + 2-Oxoglutarate <=> N-Succinyl-L-glutamate 5-semialdehyde + L-Glutamate (R04217, EC 2.6.1.81). Catalysed by succinylornithine aminotransferase: DW66_4260.
(4) N-Succinyl-L-glutamate 5-semialdehyde <=> N-Succinyl-L-glutamate. N-Succinyl-L-glutamate 5-semialdehyde + NAD+ + H2O <=> N-Succinyl-L-glutamate + NADH + H+ (R05049, EC 1.2.1.71). Catalysed by succinylglutamic semialdehyde dehydrogenase: DW66_4257.
(5) N-Succinyl-L-glutamate <=> L-Glutamate. N-Succinyl-L-glutamate + H2O <=> L-Glutamate + Succinate (R00411, EC 3.5.1.96). Catalysed by succinylglutamate desuccinylase: DW66_4254.

Molybdenum cofactor biosynthesis, GTP => molybdenum cofactor (module M00880, complete in this genome):
(1) GTP <=> (8S)-3',8-Cyclo-7,8-dihydroguanosine 5'-triphosphate. GTP + S-Adenosyl-L-methionine + Reduced acceptor <=> (8S)-3',8-Cyclo-7,8-dihydroguanosine 5'-triphosphate + 5'-Deoxyadenosine + L-Methionine + Acceptor (R09394, EC 4.1.99.22). Catalysed by GTP 3',8-cyclase: DW66_1843, DW66_4397.
(2) (8S)-3',8-Cyclo-7,8-dihydroguanosine 5'-triphosphate <=> Precursor Z. (8S)-3',8-Cyclo-7,8-dihydroguanosine 5'-triphosphate + H2O <=> Precursor Z + Diphosphate (R11372, EC 4.6.1.17). Catalysed by cyclic pyranopterin monophosphate synthase: DW66_4790.
(3) Precursor Z <=> Molybdopterin. Precursor Z + 2 Thiocarboxy-[sulfur-carrier protein] <=> Molybdopterin + 2 Sulfur-carrier protein (R09395, EC 2.8.1.12). Catalysed by molybdopterin synthase catalytic subunit: DW66_4788.
(4) Molybdopterin <=> Adenylated molybdopterin. ATP + Molybdopterin <=> Diphosphate + Adenylated molybdopterin (R09726, EC 2.7.7.75). Catalysed by molybdopterin adenylyltransferase: DW66_1979, DW66_4399.
(5) Adenylated molybdopterin <=> Molybdoenzyme molybdenum cofactor. Adenylated molybdopterin + Molybdate <=> Molybdoenzyme molybdenum cofactor + AMP + H2O (R09735, EC 2.10.1.1). Catalysed by molybdopterin molybdotransferase: DW66_1980.

Adenine ribonucleotide biosynthesis, IMP => ADP,ATP (module M00049, complete in this genome):
(1) IMP <=> N6-(1,2-Dicarboxyethyl)-AMP. GTP + IMP + L-Aspartate <=> GDP + Orthophosphate + N6-(1,2-Dicarboxyethyl)-AMP (R01135, EC 6.3.4.4). Catalysed by adenylosuccinate synthase: DW66_5122.
(2) N6-(1,2-Dicarboxyethyl)-AMP <=> AMP. N6-(1,2-Dicarboxyethyl)-AMP <=> Fumarate + AMP (R01083, EC 4.3.2.2). Catalysed by adenylosuccinate lyase: DW66_3873.
(3) AMP <=> ADP. ATP + AMP <=> 2 ADP (R00127, EC 2.7.4.3). Catalysed by adenylate kinase: DW66_1104, DW66_1438.
(4) ADP <=> ATP. ATP + NDP <=> ADP + Nucleoside triphosphate (R00331, EC 2.7.4.6). Catalysed by nucleoside-diphosphate kinase: DW66_0878.

CMP-KDO biosynthesis, ribulose-5P => CMP-KDO (module M00063, complete in this genome):
(1) D-Ribulose 5-phosphate <=> D-Arabinose 5-phosphate. D-Arabinose 5-phosphate <=> D-Ribulose 5-phosphate (R01530, EC 5.3.1.13). Catalysed by arabinose-5-phosphate isomerase: DW66_0948.
(2) D-Arabinose 5-phosphate <=> 3-Deoxy-D-manno-octulosonate 8-phosphate. 3-Deoxy-D-manno-octulosonate 8-phosphate + Orthophosphate <=> Phosphoenolpyruvate + D-Arabinose 5-phosphate + H2O (R03254, EC 2.5.1.55). Catalysed by 2-dehydro-3-deoxyphosphooctonate aldolase (KDO 8-P synthase): DW66_1156, DW66_1490.
(3) 3-Deoxy-D-manno-octulosonate 8-phosphate <=> 3-Deoxy-D-manno-octulosonate. 3-Deoxy-D-manno-octulosonate 8-phosphate + H2O <=> 3-Deoxy-D-manno-octulosonate + Orthophosphate (R03350, EC 3.1.3.45). Catalysed by 3-deoxy-D-manno-octulosonate 8-phosphate phosphatase (KDO 8-P phosphatase): DW66_0947.
(4) 3-Deoxy-D-manno-octulosonate <=> CMP-3-deoxy-D-manno-octulosonate. CTP + 3-Deoxy-D-manno-octulosonate <=> Diphosphate + CMP-3-deoxy-D-manno-octulosonate (R03351, EC 2.7.7.38). Catalysed by 3-deoxy-manno-octulosonate cytidylyltransferase (CMP-KDO synthetase): DW66_1821.

Entner-Doudoroff pathway, glucose-6P => glyceraldehyde-3P + pyruvate (module M00008, complete in this genome):
(1) beta-D-Glucose 6-phosphate <=> D-Glucono-1,5-lactone 6-phosphate. Reaction R02736 (DW66_1010, DW66_1335, DW66_3894, DW66_5771), as in step 1 of module M00004.
(2) D-Glucono-1,5-lactone 6-phosphate <=> 6-Phospho-D-gluconate. Reaction R02035 (DW66_1011, DW66_1336, DW66_1897), as in step 2 of module M00004.
(3) 6-Phospho-D-gluconate <=> 2-Dehydro-3-deoxy-6-phospho-D-gluconate. 6-Phospho-D-gluconate <=> 2-Dehydro-3-deoxy-6-phospho-D-gluconate + H2O (R02036, EC 4.2.1.12). Catalysed by phosphogluconate dehydratase: DW66_0998, DW66_1323.
(4) 2-Dehydro-3-deoxy-6-phospho-D-gluconate <=> D-Glyceraldehyde 3-phosphate + Pyruvate (R05605, EC 4.1.2.14). Catalysed by 2-dehydro-3-deoxyphosphogluconate aldolase / (4S)-4-hydroxy-2-oxoglutarate aldolase: DW66_1012, DW66_1337.

Assimilatory sulfate reduction, sulfate => H2S (module M00176, complete in this genome):
(1) Sulfate <=> Adenylyl sulfate. ATP + Sulfate <=> Diphosphate + Adenylyl sulfate (R00529, EC 2.7.7.4). Catalysed by bifunctional enzyme CysN/CysC: DW66_4777; sulfate adenylyltransferase subunit 2: DW66_4778.
(2) Adenylyl sulfate <=> 3'-Phosphoadenylyl sulfate. ATP + Adenylyl sulfate <=> ADP + 3'-Phosphoadenylyl sulfate (R00509, EC 2.7.1.25). Catalysed by bifunctional enzyme CysN/CysC: DW66_4777.
(3) 3'-Phosphoadenylyl sulfate <=> Sulfite. Thioredoxin + 3'-Phosphoadenylyl sulfate <=> Thioredoxin disulfide + Sulfite + Adenosine 3',5'-bisphosphate (R02021, EC 1.8.4.8). Catalysed by phosphoadenosine phosphosulfate reductase: DW66_2160.
(4) Sulfite <=> Hydrogen sulfide. Hydrogen sulfide + 3 NADP+ + 3 H2O <=> Sulfite + 3 NADPH + 3 H+ (R00858, EC 1.8.1.2). Catalysed by sulfite reductase (NADPH) flavoprotein alpha-component: DW66_0889, DW66_1279, DW66_1639; sulfite reductase (NADPH) hemoprotein beta-component: DW66_2212.

Glycine cleavage system (module M00621, complete in this genome):
(1) Glycine + Lipoylprotein <=> [Protein]-S8-aminomethyldihydrolipoyllysine + CO2 (R03425, EC 1.4.4.2). Catalysed by glycine cleavage system P protein (glycine dehydrogenase): DW66_0978, DW66_5438.
(2) [Protein]-S8-aminomethyldihydrolipoyllysine + Tetrahydrofolate <=> Dihydrolipoylprotein + 5,10-Methylenetetrahydrofolate + Ammonia (R04125, EC 2.1.2.10). Catalysed by glycine cleavage system T protein (aminomethyltransferase): DW66_0976, DW66_5441, DW66_5561.
(3) Dihydrolipoylprotein <=> Lipoylprotein. Dihydrolipoylprotein + NAD+ <=> Lipoylprotein + NADH + H+ (R03815, EC 1.8.1.4). Catalysed by dihydrolipoyl dehydrogenase: DW66_4031, DW66_4241, DW66_5788.
(4) From the substrate of step 2: Glycine + Tetrahydrofolate <=> Ammonia + 5,10-Methylenetetrahydrofolate. Glycine + Tetrahydrofolate + NAD+ <=> 5,10-Methylenetetrahydrofolate + Ammonia + CO2 + NADH + H+ (R01221, EC 1.4.1.27). Catalysed by glycine cleavage system P protein (glycine dehydrogenase): DW66_0978, DW66_5438; dihydrolipoyl dehydrogenase: DW66_4031, DW66_4241, DW66_5788; glycine cleavage system T protein (aminomethyltransferase): DW66_0976, DW66_5441, DW66_5561; glycine cleavage system H protein: DW66_0979, DW66_5440, DW66_5560.

Catechol ortho-cleavage, catechol => 3-oxoadipate (module M00568, complete in this genome):
(1) Catechol <=> cis,cis-Muconate. Catechol + Oxygen <=> cis,cis-Muconate (R00817, EC 1.13.11.1). Catalysed by catechol 1,2-dioxygenase: DW66_3019, DW66_3450.
(2) cis,cis-Muconate <=> (S)-5-Oxo-2,5-dihydrofuran-2-acetate (R06989, EC 5.5.1.1). Catalysed by muconate cycloisomerase: DW66_3452.
(3) (S)-5-Oxo-2,5-dihydrofuran-2-acetate <=> 2-Oxo-2,3-dihydrofuran-5-acetate (R06990, EC 5.3.3.4). Catalysed by muconolactone D-isomerase: DW66_3451.
(4) 2-Oxo-2,3-dihydrofuran-5-acetate <=> 3-Oxoadipate. 2-Oxo-2,3-dihydrofuran-5-acetate + H2O <=> 3-Oxoadipate (R02991, EC 3.1.1.24). Catalysed by 3-oxoadipate enol-lactonase: DW66_4661.

Leucine biosynthesis, 2-oxoisovalerate => 2-oxoisocaproate (module M00432, complete in this genome):
(1) 3-Methyl-2-oxobutanoic acid + Acetyl-CoA <=> alpha-Isopropylmalate. alpha-Isopropylmalate + CoA <=> Acetyl-CoA + 3-Methyl-2-oxobutanoic acid + H2O (R01213, EC 2.3.3.13). Catalysed by 2-isopropylmalate synthase: DW66_1013, DW66_1338, DW66_2556.
(2) alpha-Isopropylmalate => (2R,3S)-3-Isopropylmalate. alpha-Isopropylmalate <=> 2-Isopropylmaleate + H2O (R03968, EC 4.2.1.33). Catalysed by 3-isopropylmalate/(R)-2-methylmalate dehydratase large subunit: DW66_1862; 3-isopropylmalate/(R)-2-methylmalate dehydratase small subunit: DW66_1863. Then: (2R,3S)-3-Isopropylmalate <=> 2-Isopropylmaleate + H2O (R04001, EC 4.2.1.33). Catalysed by 3-isopropylmalate/(R)-2-methylmalate dehydratase large subunit: DW66_1862; 3-isopropylmalate/(R)-2-methylmalate dehydratase small subunit: DW66_1863.
(3) (2R,3S)-3-Isopropylmalate <=> 4-Methyl-2-oxopentanoate. (2R,3S)-3-Isopropylmalate + NAD+ <=> (2S)-2-Isopropyl-3-oxosuccinate + NADH + H+ (R04426, EC 1.1.1.85). Catalysed by 3-isopropylmalate dehydrogenase: DW66_1865. Then: 4-Methyl-2-oxopentanoate + CO2 <=> (2S)-2-Isopropyl-3-oxosuccinate (R01652). Non-enzymatic.

Fatty acid biosynthesis, initiation (module M00082, complete in this genome):
(1) Acetyl-CoA <=> Malonyl-CoA. ATP + Acetyl-CoA + HCO3- <=> ADP + Orthophosphate + Malonyl-CoA (R00742, EC 6.4.1.2). Catalysed by acetyl-CoA carboxylase, biotin carboxylase subunit: DW66_0573; acetyl-CoA carboxylase carboxyl transferase subunit alpha: DW66_1153, DW66_1487; acetyl-CoA carboxylase carboxyl transferase subunit beta: DW66_1872; acetyl-CoA carboxylase biotin carboxyl carrier protein: DW66_0574.
(2) Malonyl-CoA <=> Malonyl-[acyl-carrier protein]. Malonyl-CoA + Acyl-carrier protein <=> CoA + Malonyl-[acyl-carrier protein] (R01626, EC 2.3.1.39). Catalysed by [acyl-carrier-protein] S-malonyltransferase: DW66_1833.
(3) From the substrate of step 1: Acetyl-CoA <=> Acetyl-[acyl-carrier protein]. Reaction R01624. No gene is listed for this step.
(4) Acetyl-[acyl-carrier protein] + Malonyl-[acyl-carrier protein] <=> Acetoacetyl-[acp]. Reaction R04355 (DW66_4019, DW66_1836), as in step 1 of module M00083.
- Alternative to steps 3-4: Acetyl-CoA + Malonyl-[acyl-carrier protein] <=> Acetoacetyl-[acp]. Acetyl-CoA + Malonyl-[acyl-carrier protein] <=> Acetoacetyl-[acp] + CoA + CO2 (R10707, EC 2.3.1.180). Catalysed by 3-oxoacyl-[acyl-carrier-protein] synthase III: DW66_4217.

dTDP-L-Rha biosynthesis, Glc-1P => dTDP-L-Rha (module M00793, complete in this genome):
(1) D-Glucose 1-phosphate <=> dTDP-glucose. dTTP + D-Glucose 1-phosphate <=> Diphosphate + dTDP-glucose (R02328, EC 2.7.7.24). Catalysed by glucose-1-phosphate thymidylyltransferase: DW66_1714.
(2) dTDP-glucose <=> dTDP-4-oxo-6-deoxy-D-glucose. dTDP-glucose <=> dTDP-4-oxo-6-deoxy-D-glucose + H2O (R06513, EC 4.2.1.46). Catalysed by dTDP-glucose 4,6-dehydratase: DW66_1716.
(3) dTDP-4-oxo-6-deoxy-D-glucose <=> dTDP-4-dehydro-beta-L-rhamnose (R06514, EC 5.1.3.13). Catalysed by dTDP-4-dehydrorhamnose 3,5-epimerase: DW66_0270, DW66_1713.
(4) dTDP-4-dehydro-beta-L-rhamnose <=> dTDP-L-rhamnose. dTDP-L-rhamnose + NADP+ <=> dTDP-4-dehydro-beta-L-rhamnose + NADPH + H+ (R02777, EC 1.1.1.133). Catalysed by dTDP-4-dehydrorhamnose reductase: DW66_0511, DW66_1715.

Lipoic acid biosynthesis, plants and bacteria, octanoyl-ACP => dihydrolipoyl-E2/H (module M00881, complete in this genome):
(1) Octanoyl-[acp] <=> [Lipoyl-carrier protein E2]-N6-octanoyl-L-lysine. Octanoyl-[acp] + Lipoyl-carrier protein E2 <=> [Lipoyl-carrier protein E2]-N6-octanoyl-L-lysine + Acyl-carrier protein (R12427, EC 2.3.1.181). Catalysed by lipoyl(octanoyl) transferase: DW66_5033.
(2) [Lipoyl-carrier protein E2]-N6-octanoyl-L-lysine <=> Enzyme N6-(dihydrolipoyl)lysine. [Lipoyl-carrier protein E2]-N6-octanoyl-L-lysine + [Fe-S] cluster scaffold protein carrying a [4Fe-4S]2+ cluster + 2 S-Adenosyl-L-methionine + 2 Reduced [2Fe-2S] ferredoxin + 8 H+ <=> Enzyme N6-(dihydrolipoyl)lysine + [Fe-S] cluster scaffold protein + 2 Hydrogen sulfide + 4 Fe2+ + 2 L-Methionine + 2 5'-Deoxyadenosine + 2 Oxidized [2Fe-2S] ferredoxin (R12423, EC 2.8.1.8). Catalysed by lipoyl synthase: DW66_5032.
(3) From the substrate of step 1: Octanoyl-[acp] <=> [Glycine cleavage system H]-N6-octanoyl-L-lysine. Octanoyl-[acp] + Glycine cleavage system H <=> [Glycine cleavage system H]-N6-octanoyl-L-lysine + Acyl-carrier protein (R12428, EC 2.3.1.181). Catalysed by lipoyl(octanoyl) transferase: DW66_5033.
(4) [Glycine cleavage system H]-N6-octanoyl-L-lysine <=> Dihydrolipoylprotein. [Glycine cleavage system H]-N6-octanoyl-L-lysine + [Fe-S] cluster scaffold protein carrying a [4Fe-4S]2+ cluster + 2 S-Adenosyl-L-methionine + 2 Reduced [2Fe-2S] ferredoxin + 8 H+ <=> Dihydrolipoylprotein + [Fe-S] cluster scaffold protein + 2 Hydrogen sulfide + 4 Fe2+ + 2 L-Methionine + 2 5'-Deoxyadenosine + 2 Oxidized [2Fe-2S] ferredoxin (R12424, EC 2.8.1.8). Catalysed by lipoyl synthase: DW66_5032.

Hydroxyproline degradation, trans-4-hydroxy-L-proline => 2-oxoglutarate (module M00948, complete in this genome):
(1) Hydroxyproline <=> cis-4-Hydroxy-D-proline (R03296, EC 5.1.1.8). Catalysed by 4-hydroxyproline epimerase: DW66_4403.
(2) cis-4-Hydroxy-D-proline <=> 1-Pyrroline-4-hydroxy-2-carboxylate. cis-4-Hydroxy-D-proline + Acceptor <=> 1-Pyrroline-4-hydroxy-2-carboxylate + Reduced acceptor (R11428, EC 1.5.99.-). Catalysed by D-hydroxyproline dehydrogenase: DW66_4406.
(3) 1-Pyrroline-4-hydroxy-2-carboxylate <=> 2,5-Dioxopentanoate. 1-Pyrroline-4-hydroxy-2-carboxylate + H2O <=> 2,5-Dioxopentanoate + Ammonia (R02280, EC 3.5.4.22). Catalysed by 1-pyrroline-4-hydroxy-2-carboxylate deaminase: DW66_4404.
(4) 2,5-Dioxopentanoate <=> 2-Oxoglutarate. 2,5-Dioxopentanoate + NADP+ + H2O <=> 2-Oxoglutarate + NADPH + H+ (R00264, EC 1.2.1.26, 1.2.1.3). Catalysed by aldehyde dehydrogenase (NAD+): DW66_3459, DW66_3578, DW66_3595; 2,5-dioxopentanoate dehydrogenase: DW66_2303, DW66_2395, DW66_3367, DW66_4405.

Guanine ribonucleotide degradation, GMP => Urate (module M00959, complete in this genome):
(1) GMP <=> Guanosine. GMP + H2O <=> Guanosine + Orthophosphate (R01227, EC 3.1.3.5, 3.1.3.-). Catalysed by 5'-nucleotidase: DW66_2319; 5'/3'-nucleotidase: DW66_1165, DW66_1499; GMP/IMP 5'-nucleotidase: DW66_0263.
(2) Guanosine <=> Guanine. Guanosine + Orthophosphate <=> Guanine + alpha-D-Ribose 1-phosphate (R02147, EC 2.4.2.1). Catalysed by purine-nucleoside/S-methyl-5'-thioadenosine phosphorylase / adenosine deaminase: DW66_0635; purine/pyrimidine-nucleoside phosphorylase: DW66_4079.
(3) Guanine <=> Xanthine. Guanine + H2O <=> Xanthine + Ammonia (R01676, EC 3.5.4.3). Catalysed by guanine deaminase: DW66_3493, DW66_4112.
(4) Xanthine <=> Urate. Reaction R02103 (DW66_4109, DW66_4110), as in step 7 of module M00958.

Ectoine degradation, ectoine => aspartate (module M00919, complete in this genome):
(1) Ectoine <=> N(alpha)-Acetyl-L-2,4-diaminobutyrate. Ectoine + H2O <=> N(alpha)-Acetyl-L-2,4-diaminobutyrate (R09800, EC 3.5.4.44). Catalysed by ectoine hydrolase: DW66_0726, DW66_1185.
(2) N(alpha)-Acetyl-L-2,4-diaminobutyrate <=> L-2,4-Diaminobutanoate. N(alpha)-Acetyl-L-2,4-diaminobutyrate + H2O <=> L-2,4-Diaminobutanoate + Acetate (R09801, EC 3.5.1.125). Catalysed by N2-acetyl-L-2,4-diaminobutanoate deacetylase: DW66_0727, DW66_1176.
(3) L-2,4-Diaminobutanoate <=> L-Aspartate 4-semialdehyde. L-Glutamate + L-Aspartate 4-semialdehyde <=> 2-Oxoglutarate + L-2,4-Diaminobutanoate (R06977, EC 2.6.1.76). Catalysed by diaminobutyrate-2-oxoglutarate transaminase: DW66_4060; L-2,4-diaminobutyrate transaminase: DW66_0729, DW66_1174.
(4) L-Aspartate 4-semialdehyde <=> L-Aspartate. L-Aspartate 4-semialdehyde + NAD+ + H2O <=> L-Aspartate + NADH + H+ (R09805, EC 1.2.1.-). Catalysed by aspartate-semialdehyde dehydrogenase: DW66_0728, DW66_1175.

UDP-MurNAc biosynthesis, anhMurNAc => UDP-MurNAc (module M00996, complete in this genome):
(1) 1,6-Anhydro-N-acetyl-beta-muramate <=> N-Acetylmuramic acid 6-phosphate. ATP + 1,6-Anhydro-N-acetyl-beta-muramate + H2O <=> ADP + N-Acetylmuramic acid 6-phosphate (R12755, EC 2.7.1.170). Catalysed by anhydro-N-acetylmuramic acid kinase: DW66_0442.
(2) N-Acetylmuramic acid 6-phosphate <=> N-Acetylmuramate. N-Acetylmuramic acid 6-phosphate + H2O <=> N-Acetylmuramate + Orthophosphate (R11785, EC 3.1.3.105). Catalysed by N-acetyl-D-muramate 6-phosphate phosphatase: DW66_1694.
(3) N-Acetylmuramate <=> N-Acetylmuramic acid alpha-1-phosphate. N-Acetylmuramate + ATP <=> N-Acetylmuramic acid alpha-1-phosphate + ADP (R11024, EC 2.7.1.221). Catalysed by N-acetylmuramate 1-kinase: DW66_0414.
(4) N-Acetylmuramic acid alpha-1-phosphate <=> UDP-N-acetylmuramate. N-Acetylmuramic acid alpha-1-phosphate + UTP <=> UDP-N-acetylmuramate + Diphosphate (R11025, EC 2.7.7.99). Catalysed by N-acetyl-alpha-D-muramate 1-phosphate uridylyltransferase: DW66_0415.

Serine biosynthesis, glycerate-3P => serine (module M00020, complete in this genome):
(1) 3-Phospho-D-glycerate <=> 3-Phosphonooxypyruvate. 3-Phospho-D-glycerate + NAD+ <=> 3-Phosphonooxypyruvate + NADH + H+ (R01513, EC 1.1.1.95). Catalysed by D-3-phosphoglycerate dehydrogenase / 2-oxoglutarate reductase: DW66_2034, DW66_5398.
(2) 3-Phosphonooxypyruvate <=> O-Phospho-L-serine. O-Phospho-L-serine + 2-Oxoglutarate <=> 3-Phosphonooxypyruvate + L-Glutamate (R04173, EC 2.6.1.52). Catalysed by phosphoserine aminotransferase: DW66_1698.
(3) O-Phospho-L-serine <=> L-Serine. O-Phospho-L-serine + H2O <=> L-Serine + Orthophosphate (R00582, EC 3.1.3.3). Catalysed by phosphoserine phosphatase: DW66_5143.

Phenylalanine biosynthesis, chorismate => phenylpyruvate => phenylalanine (module M00024, complete in this genome):
(1) Chorismate <=> Prephenate (R01715, EC 5.4.99.5). Catalysed by chorismate mutase / prephenate dehydratase: DW66_1699.
(2) Prephenate <=> Phenylpyruvate. Prephenate <=> Phenylpyruvate + H2O + CO2 (R01373, EC 4.2.1.51). Catalysed by chorismate mutase / prephenate dehydratase: DW66_1699.
(3) Phenylpyruvate <=> L-Phenylalanine. L-Phenylalanine + 2-Oxoglutarate <=> Phenylpyruvate + L-Glutamate (R00694, EC 2.6.1.57, 2.6.1.9). Catalysed by histidinol-phosphate aminotransferase: DW66_0959; aromatic-amino-acid transaminase: DW66_1848, DW66_3354.

Tyrosine biosynthesis, chorismate => arogenate => tyrosine (module M00040, complete in this genome):
(1) Chorismate <=> Prephenate. Reaction R01715 (DW66_1699), as in step 1 of module M00024.
(2) Prephenate <=> L-Arogenate. Oxaloacetate + L-Arogenate <=> L-Aspartate + Prephenate (R01731, EC 2.6.1.57). Catalysed by aromatic-amino-acid transaminase: DW66_1848, DW66_3354.
(3) L-Arogenate <=> L-Tyrosine. L-Arogenate + NAD+ <=> L-Tyrosine + CO2 + NADH + H+ (R00732, EC 1.3.1.43). Catalysed by cyclohexadieny/prephenate dehydrogenase / 3-phosphoshikimate 1-carboxyvinyltransferase: DW66_1700.

Proline biosynthesis, glutamate => proline (module M00015, complete in this genome):
(1) L-Glutamate <=> L-Glutamyl 5-phosphate. ATP + L-Glutamate <=> ADP + L-Glutamyl 5-phosphate (R00239, EC 2.7.2.11). Catalysed by glutamate 5-kinase: DW66_0695.
(2) L-Glutamyl 5-phosphate <=> L-Glutamate 5-semialdehyde. L-Glutamate 5-semialdehyde + Orthophosphate + NADP+ <=> L-Glutamyl 5-phosphate + NADPH + H+ (R03313, EC 1.2.1.41). Catalysed by glutamate-5-semialdehyde dehydrogenase: DW66_5043.
(3) L-Glutamate 5-semialdehyde <=> (S)-1-Pyrroline-5-carboxylate. L-Glutamate 5-semialdehyde <=> (S)-1-Pyrroline-5-carboxylate + H2O (R03314). Non-enzymatic.
(4) (S)-1-Pyrroline-5-carboxylate <=> L-Proline. L-Proline + NADP+ <=> (S)-1-Pyrroline-5-carboxylate + NADPH + H+ (R01251, EC 1.5.1.2). Catalysed by pyrroline-5-carboxylate reductase: DW66_5332.

UDP-Glc biosynthesis, Glc => UDP-Glc (module M00549, complete in this genome):
(1) alpha-D-Glucose <=> alpha-D-Glucose 6-phosphate. ATP + alpha-D-Glucose <=> ADP + alpha-D-Glucose 6-phosphate (R01786, EC 2.7.1.2). Catalysed by glucokinase: DW66_0999, DW66_1324.
(2) alpha-D-Glucose 6-phosphate <=> D-Glucose 1-phosphate. D-Glucose 1-phosphate <=> alpha-D-Glucose 6-phosphate (R00959, EC 5.4.2.2). Catalysed by phosphoglucomutase: DW66_3344; phosphomannomutase / phosphoglucomutase: DW66_5708.
(3) D-Glucose 1-phosphate <=> UDP-glucose. UTP + D-Glucose 1-phosphate <=> Diphosphate + UDP-glucose (R00289, EC 2.7.7.9). Catalysed by UTP--glucose-1-phosphate uridylyltransferase: DW66_3732.

Betaine biosynthesis, choline => betaine (module M00555, complete in this genome):
(1) Choline <=> Betaine aldehyde. Choline + Acceptor <=> Betaine aldehyde + Reduced acceptor (R01025, EC 1.1.99.1). Catalysed by choline dehydrogenase: DW66_5301.
(2) Betaine aldehyde <=> Betaine. Betaine aldehyde + NAD+ + H2O <=> Betaine + NADH + 2 H+ (R02565, EC 1.2.1.8). Catalysed by betaine-aldehyde dehydrogenase: DW66_0715, DW66_5300. Alternatively: Betaine aldehyde + NADP+ + H2O <=> Betaine + NADPH + 2 H+ (R02566, EC 1.2.1.8). Catalysed by betaine-aldehyde dehydrogenase: DW66_0715, DW66_5300.

Phosphatidylethanolamine (PE) biosynthesis, PA => PS => PE (module M00093, complete in this genome):
(1) Phosphatidate <=> CDP-diacylglycerol. CTP + Phosphatidate <=> Diphosphate + CDP-diacylglycerol (R01799, EC 2.7.7.41). Catalysed by phosphatidate cytidylyltransferase: DW66_1141, DW66_1475, DW66_4891.
(2) CDP-diacylglycerol <=> Phosphatidylserine. CDP-diacylglycerol + L-Serine <=> CMP + Phosphatidylserine (R01800, EC 2.7.8.8). Catalysed by CDP-diacylglycerol---serine O-phosphatidyltransferase: DW66_3440; CDP-diacylglycerol---serine O-phosphatidyltransferase: DW66_0749, DW66_4910.
(3) Phosphatidylserine <=> Phosphatidylethanolamine. Phosphatidylserine <=> Phosphatidylethanolamine + CO2 (R02055, EC 4.1.1.65). Catalysed by phosphatidylserine decarboxylase: DW66_5142.

Arginine biosynthesis, ornithine => arginine (module M00844, complete in this genome):
(1) Carbamoyl phosphate + L-Ornithine <=> L-Citrulline. Carbamoyl phosphate + L-Ornithine <=> Orthophosphate + L-Citrulline (R01398, EC 2.1.3.3). Catalysed by ornithine carbamoyltransferase: DW66_0988, DW66_1313, DW66_4567.
(2) L-Citrulline + L-Aspartate <=> N-(L-Arginino)succinate. ATP + L-Citrulline + L-Aspartate <=> AMP + Diphosphate + N-(L-Arginino)succinate (R01954, EC 6.3.4.5). Catalysed by argininosuccinate synthase: DW66_4558.
(3) N-(L-Arginino)succinate <=> L-Arginine + Fumarate. N-(L-Arginino)succinate <=> Fumarate + L-Arginine (R01086, EC 4.3.2.1). Catalysed by argininosuccinate lyase: DW66_0173.

UDP-QuiNAc biosynthesis, UDP-GlcNAc => UDP-QuiNAc (module M01009, complete in this genome):
(1) UDP-N-acetyl-alpha-D-glucosamine <=> UDP-2-acetamido-4-dehydro-2,6-dideoxyglucose. UDP-N-acetyl-alpha-D-glucosamine <=> UDP-2-acetamido-4-dehydro-2,6-dideoxyglucose + H2O (R10266, EC 4.2.1.135). Catalysed by UDP-N-acetylglucosamine 4,6-dehydratase: DW66_1727.
(2) UDP-2-acetamido-4-dehydro-2,6-dideoxyglucose <=> UDP-2-acetamido-2,6-dideoxy-alpha-D-glucose. UDP-2-acetamido-4-dehydro-2,6-dideoxyglucose + NADPH + H+ <=> UDP-2-acetamido-2,6-dideoxy-alpha-D-glucose + NADP+ (R12556, EC 1.1.1.426). Catalysed by UDP-N-acetyl-alpha-D-quinovosamine dehydrogenase: DW66_1725. Alternatively: UDP-2-acetamido-4-dehydro-2,6-dideoxyglucose + NADH + H+ <=> UDP-2-acetamido-2,6-dideoxy-alpha-D-glucose + NAD+ (R12760, EC 1.1.1.426). Catalysed by UDP-N-acetyl-alpha-D-quinovosamine dehydrogenase: DW66_1725.

GDP-Man biosynthesis, Fru-6P => GDP-Man (module M01000, complete in this genome):
(1) D-Fructose 6-phosphate <=> D-Mannose 6-phosphate. D-Mannose 6-phosphate <=> D-Fructose 6-phosphate (R00772, EC 5.3.1.8). Catalysed by mannose-1-phosphate guanylyltransferase / mannose-6-phosphate isomerase: DW66_4805.
(2) D-Mannose 6-phosphate <=> D-Mannose 1-phosphate (R01818, EC 5.4.2.8). Catalysed by phosphomannomutase / phosphoglucomutase: DW66_5708.
(3) D-Mannose 1-phosphate <=> GDP-mannose. GTP + D-Mannose 1-phosphate <=> Diphosphate + GDP-mannose (R00885, EC 2.7.7.13). Catalysed by mannose-1-phosphate guanylyltransferase / mannose-6-phosphate isomerase: DW66_4805.

GDP-6-deoxy-Tal biosynthesis, GDP-Man => GDP-6-deoxy-Tal (module M01019, complete in this genome):
(1) GDP-mannose <=> GDP-4-dehydro-6-deoxy-D-mannose. GDP-mannose <=> GDP-4-dehydro-6-deoxy-D-mannose + H2O (R00888, EC 4.2.1.47). Catalysed by GDPmannose 4,6-dehydratase: DW66_1722.
(2) GDP-4-dehydro-6-deoxy-D-mannose <=> GDP-6-deoxy-D-talose. GDP-6-deoxy-D-talose + NAD+ <=> GDP-4-dehydro-6-deoxy-D-mannose + NADH + H+ (R03396, EC 1.1.1.135). Catalysed by GDP-6-deoxy-D-talose 4-dehydrogenase: DW66_1721. Alternatively: GDP-6-deoxy-D-talose + NADP+ <=> GDP-4-dehydro-6-deoxy-D-mannose + NADPH + H+ (R03398, EC 1.1.1.135). Catalysed by GDP-6-deoxy-D-talose 4-dehydrogenase: DW66_1721.

Cysteine biosynthesis, serine => cysteine (module M00021, complete in this genome):
(1) L-Serine <=> O-Acetyl-L-serine. L-Serine + Acetyl-CoA <=> O-Acetyl-L-serine + CoA (R00586, EC 2.3.1.30). Catalysed by serine O-acetyltransferase: DW66_0231, DW66_0869, DW66_3049.
(2) O-Acetyl-L-serine + Hydrogen sulfide <=> L-Cysteine. O-Acetyl-L-serine + Hydrogen sulfide <=> L-Cysteine + Acetate (R00897, EC 2.5.1.47). Catalysed by cysteine synthase: DW66_4365.

Glutathione biosynthesis, glutamate => glutathione (module M00118, complete in this genome):
(1) L-Glutamate <=> gamma-L-Glutamyl-L-cysteine. ATP + L-Glutamate + L-Cysteine <=> ADP + Orthophosphate + gamma-L-Glutamyl-L-cysteine (R00894, EC 6.3.2.2). Catalysed by glutamate---cysteine ligase: DW66_0246; glutamate---cysteine ligase / carboxylate-amine ligase: DW66_2982.
(2) gamma-L-Glutamyl-L-cysteine <=> Glutathione. ATP + gamma-L-Glutamyl-L-cysteine + Glycine <=> ADP + Orthophosphate + Glutathione (R00497, EC 6.3.2.3). Catalysed by glutathione synthase: DW66_5228.

Proline degradation, proline => glutamate (module M00970, complete in this genome):
(1) L-Proline <=> (S)-1-Pyrroline-5-carboxylate. L-Proline + Quinone <=> (S)-1-Pyrroline-5-carboxylate + Hydroquinone (R01253, EC 1.5.5.2). Catalysed by RHH-type transcriptional regulator, proline utilization regulon repressor / proline dehydrogenase / delta 1-pyrroline-5-carboxylate dehydrogenase: DW66_5178.
(2) (S)-1-Pyrroline-5-carboxylate <=> L-Glutamate 5-semialdehyde. L-Glutamate 5-semialdehyde <=> (S)-1-Pyrroline-5-carboxylate + H2O (R03314). Non-enzymatic.
(3) L-Glutamate 5-semialdehyde <=> L-Glutamate. L-Glutamate 5-semialdehyde + NADP+ + H2O <=> L-Glutamate + NADPH + H+ (R13148, EC 1.2.1.88). Catalysed by RHH-type transcriptional regulator, proline utilization regulon repressor / proline dehydrogenase / delta 1-pyrroline-5-carboxylate dehydrogenase: DW66_5178.

Cobalamin biosynthesis, anaerobic, uroporphyrinogen III => sirohydrochlorin => cobyrinate a,c-diamide (module M00924, partly present):
(1) Uroporphyrinogen III <=> Precorrin 2. Reaction R03194 (DW66_3855, DW66_1945, DW66_0177), as in step 6 of module M00846.
(2) Precorrin 2 <=> Sirohydrochlorin. Reaction R03947 (DW66_3855), as in step 7 of module M00846.
(3) Sirohydrochlorin <=> Cobalt-sirohydrochlorin. Reaction R05807. No gene is listed for this step.
(4) Cobalt-sirohydrochlorin <=> Cobalt-factor III. Cobalt-sirohydrochlorin + S-Adenosyl-L-methionine <=> Cobalt-factor III + S-Adenosyl-L-homocysteine (R05808, EC 2.1.1.151). Catalysed by precorrin-2/cobalt-factor-2 C20-methyltransferase: DW66_5062.
